L-glutamate degradation V (via hydroxyglutarate) in an organism or community that the file does not name
Subsystem of output_orthofinder_from_HS (PaulineGHG/aucomana), a genome-scale metabolic model of an organism or community that the file does not name. It holds 3 reactions and 7 genes.

reaction | equation | compartment | EC | gene rule | PMID
acetyl-CoA acetyltransferase | 2 acetyl-CoA <-> coenzyme A + acetoacetyl-CoA | cytosol | - | (EC042_3042) or (EC042_4223) or (EC042_2465) or (EC042_2582) | -
fatty oxidation complex, alpha subunit FadJ | (S)-3-hydroxybutanoyl-CoA + NAD+ <-> acetoacetyl-CoA + NADH + H+ | cytosol | - | (EC042_4224) or (EC042_2581) | -
putative 2-hydroxyglutaryl-CoA dehydratase, D-component | (R)-2-hydroxyglutaryl-CoA -> (E)-glutaconyl-CoA + H2O | cytosol | - | EC042_4842 | -

Genes: EC042_3042, EC042_4223, EC042_2465, EC042_2582, EC042_4842, EC042_4224, EC042_2581